One subsystem of SRR9219851.asm1 (Gibbons-Lab/2021_microbiome_course_data), a genome-scale metabolic model of an organism or community that the file does not name: 44 reactions and 20 genes.
The model file names no subsystems; reactions are grouped by the subsystem or pathway that their identifiers have in BiGG, VMH, KEGG or MetaCyc, so a group may be only a fragment of its pathway.

- 2 methylbutyraldehyde + H2O + NAD+ <-> 2 methyl butanoic acid + 2 H+ + NADH in the cytosol. 2 methylbutanal dehydrogenase acid forming, no gene assigned.
- (S)-2-Acetolactate + Thiamine diphosphate <-> Hydroxy ethyl Thiamin diphosphate + Pyruvate in the cytosol. Acetolactate synthase (EC 2.2.1.6), encoded by k141_109_4.
- O-Acetyl-L-serine + Reduced thioredoxin + Thiosulfate -> Acetate + L-Cysteine + Sulfite + Oxidized thioredoxin + H+ in the cytosol. O3-Acetyl-L-serine acetate-lyase (adding hydrogen sulfide), encoded by k141_65_12.
- 2-Oxoglutarate + L-Cysteine -> L-Glutamate + Mercaptopyruvate in the cytosol. Aspartate transaminase, encoded by k141_112_14.
- Ala L glu L + H2O <-> L-Alanine + L-Glutamate in the cytosol. Aminopeptidase, encoded by k141_95_7.
- L-Alanine + H2O + NAD+ -> H+ + NADH + Ammonium + Pyruvate in the cytosol. L-alanine dehydrogenase (EC 1.4.1.1), encoded by k141_354_5. Rhea 18405, 18406; KEGG R00396; MetaNetX MNXR95687.
- Ala-Gln + H2O <-> L-Alanine + L-Glutamine in the cytosol. Aminopeptidase, encoded by k141_95_7.
- Ala L asp L + H2O <-> L-Alanine + L-Aspartate in the cytosol. Aminopeptidase, encoded by k141_95_7.
- H2O + H+ + Met L ala L C8H16N2O3S <-> L-Alanine + L-Methionine in the cytosol. Aminopeptidase, encoded by k141_95_7.
- Ala-L-Thr-L + H2O <-> L-Alanine + L-Threonine in the cytosol. Aminopeptidase, encoded by k141_95_7.
- L-alanylglycine + H2O <-> L-Alanine + Glycine in the cytosol. Aminopeptidase, encoded by k141_95_7.
- Ala-Leu + H2O <-> L-Alanine + L-Leucine in the cytosol. Aminopeptidase, encoded by k141_95_7.
- Ala-His + H2O <-> L-Alanine + L-Histidine in the cytosol. Aminopeptidase, encoded by k141_95_7.
- Gly-Leu + H2O <-> Glycine + L-Leucine + H+ in the cytosol. Gly-Leu aminopeptidase, encoded by k141_95_7.
- Gly asn L + H2O <-> L-Asparagine + Glycine in the cytosol. Aminopeptidase, encoded by k141_95_7.
- Gly asp L + H2O <-> L-Aspartate + Glycine in the cytosol. Aminopeptidase, encoded by k141_95_7.
- Gly-Gln + H2O <-> L-Glutamine + Glycine in the cytosol. Aminopeptidase, encoded by k141_95_7.
- 2 ATP + L-Glutamine + H2O + Bicarbonate -> 2 ADP + Carbamoyl phosphate + L-Glutamate + 2 H+ + Phosphate in the cytosol. Carbamoyl-phosphate synthase (glutamine-hydrolysing), encoded by k141_290_31 and k141_290_32.
- Carbamoyl phosphate + Ornithine <-> L-Citrulline + H+ + Phosphate in the cytosol. Ornithine carbamoyltransferase, encoded by k141_180_15.
- Gly glu L + H2O <-> L-Glutamate + Glycine in the cytosol. Aminopeptidase, encoded by k141_95_7.
- Gly-Met + H2O <-> Glycine + L-Methionine in the cytosol. Aminopeptidase, encoded by k141_95_7.
- Gly-Cys + H2O <-> L-Cysteine + Glycine + H+ in the cytosol. Gly-Cys aminopeptidase, encoded by k141_95_7.
- Gly-Phe + H2O <-> Glycine + L-Phenylalanine + H+ in the cytosol. Gly-Phe aminopeptidase, encoded by k141_95_7.
- Gly-Tyr + H2O <-> Glycine + L-Tyrosine + H+ in the cytosol. Gly-Try aminopeptidase, encoded by k141_95_7.
- O-Phospho-L-serine + L-Threonine -> L-Serine + L-Threonine O-3-phosphate in the cytosol. Threonine phosphotransferase, encoded by k141_310_68. MetaNetX MNXR104600.
- Gly pro L C7H12N2O3 + H2O -> Glycine + H+ + L-Proline in the cytosol. Aminopeptidase, encoded by k141_95_7.
- NADP+ + L-Proline -> 1-Pyrroline-5-carboxylate + 2 H+ + NADPH in the cytosol. Proline oxidase (L-proline, NADP) (EC 1.5.1.2), encoded by k141_158_41. Rhea 14109, 14110; KEGG R01251; MetaNetX MNXR102302.
- H2O + Proline-histidine-glutamine tripeptide -> L-Glutamate + L-Histidine + L-Proline in the cytosol. Aminopeptidase, encoded by k141_95_7.
- H2O + Lysine-glutamine-glycine tripeptide -> L-Glutamate + Glycine + L-Lysine in the cytosol. Aminopeptidase, encoded by k141_95_7.
- Glycine-glycine-glutamine tripeptide + H2O -> L-Glutamine + 2 Glycine in the cytosol. Aminopeptidase, encoded by k141_95_7.
- H2O + Serine-glutamine-glycine tripeptide -> L-Glutamate + Glycine + L-Serine in the cytosol. Aminopeptidase, encoded by k141_95_7.
- 4-Phospho-L-aspartate + NADPH + H+ <-> L-Aspartate 4-semialdehyde + NADP+ + Phosphate in the cytosol. Aspartate-semialdehyde dehydrogenase, encoded by k141_308_28.
- O-Acetyl-L-serine + L-Homocysteine -> Acetate + L-Cystathionine + H+ in the cytosol. Cystathionine gamma-lyase, encoded by k141_25_32.
- 2-Dehydro-3-deoxy-D-arabino-heptonate 7-phosphate -> 3-Dehydroquinate + Phosphate in the cytosol. 3-dehydroquinate synthase, encoded by k141_310_78.
- Acetyl-CoA + 2-Oxoglutarate + H2O + 2 H+ -> CoA + 2 Hydroxybutane 1 2 4 tricarboxylate C7H7O7 in the cytosol. Homocitrate synthase, encoded by k141_336_36. MetaNetX MNXR100572.
- L-Histidinol + NAD+ -> H+ + L-Histidinal + NADH in the cytosol. L-Histidinol NAD oxidoreductase, encoded by k141_166_70.
- H2O + L-Histidinal + NAD+ -> 2 H+ + L-Histidine + NADH in the cytosol. L-Histidinal NAD oxidoreductase, encoded by k141_166_70.
- S-Adenosyl-L-homocysteine + H+ + 5 Methyltetrahydropteroyltri L glutamate C25H36N8O12 <-> S-Adenosyl-L-methionine + Tetrahydropteroyltri L glutamate C24H34N8O12 in the cytosol. 5-methyltetrahydropteroyltriglutamate methyltransferase, encoded by k141_109_61.
- H2O + 1-(5-Phosphoribosyl)-ATP -> Diphosphate + 1-(5-Phosphoribosyl)-AMP + H+ in the cytosol. Phosphoribosyl-ATP pyrophosphatase, encoded by k141_166_64.
- Phosphoenolpyruvate + Shikimate 5-phosphate <-> 5-O-(1-Carboxyvinyl)-3-phosphoshikimate + Phosphate in the cytosol. 3-phosphoshikimate 1-carboxyvinyltransferase, encoded by k141_42_9.
- 2-Methylbutanoyl-CoA + Phosphate -> 2 methylbutanoyl p + CoA in the cytosol. 2 oxobutanoyl coa phosphotransacetylation, encoded by k141_112_21.
- 2 methylbutanoyl p + ADP -> 2 methyl butanoic acid + ATP in the cytosol. 2 methylbutanoyl p acyl kinase, encoded by k141_112_20.
- L-Glutamate 5-semialdehyde + H2O + NAD+ -> L-Glutamate + 2 H+ + NADH in the cytosol. PUTA3 (EC 1.2.1.88, 1.5.1.12), encoded by k141_158_41. Rhea 30235, 30236; KEGG R00245; MetaNetX MNXR103352.
- L-Homoserine + O-Phospho-L-serine -> O-Phospho-L-homoserine + L-Serine in the cytosol. Phosphoserine:homoserine phosphotransferase, encoded by k141_310_68. MetaNetX MNXR104599.

Genes: k141_112_20, k141_109_4, k141_65_12, k141_354_5, k141_95_7, k141_308_28, k141_112_14, k141_290_31, k141_290_32, k141_25_32, k141_310_78, k141_336_36, k141_166_70, k141_109_61, k141_180_15, k141_166_64, k141_158_41, k141_42_9, k141_112_21, k141_310_68

Subsystem: Amino Acid Metabolism